One subsystem of Path2Models BMID000000142754, a genome-scale metabolic model of Mycobacterium sp. MOTT36Y: 1 reaction and 3 genes.
The model assigns no subsystems; reactions are grouped by the KEGG pathway of their KEGG reaction, so a group may be only a fragment of its pathway. Arrows are two-way because the pipeline did not curate directions.

1. Acetyl-CoA:carbon-dioxide ligase (ADP-forming), EC 6.4.1.2
   H(+) + malonyl-CoA(5-) + ADP + phosphate <=> acetyl-CoA(4-) + ATP + bicarbonate  (intracellular)
   Genes: W7S_04415 or W7S_07365 or W7S_20565

Subsystem: Aflatoxin biosynthesis